De Novo Triacylglycerol Biosynthesis TG(20:0/17:0/a-25:0) (SMP0033716, PW034618)

Organism: Homo sapiens
Category: Metabolite Pathway / Metabolic

Reactions:
1. NADH + Dihydroxyacetone phosphate + Hydrogen Ion => NAD + Glycerol 3-phosphate; enzyme: Glycerol-3-phosphate dehydrogenase [NAD(+)], cytoplasmic (GPD1)
2. Eicosanoyl-CoA + Glycerol 3-phosphate => Coenzyme A + LPA(20:0/0:0); enzyme: Glycerol-3-phosphate acyltransferase 1, mitochondrial (GPAM)
3. LPA(20:0/0:0) + Heptadecanoyl-CoA => Coenzyme A + PA(20:0/17:0); enzyme: 1-acyl-sn-glycerol-3-phosphate acyltransferase alpha (AGPAT1)
4. PA(20:0/17:0) + Water => DG(20:0/17:0/0:0) + Phosphate; enzyme: Phosphatidate phosphatase LPIN1 (LPIN1)
5. DG(20:0/17:0/0:0) + Anteisopentacosanoyl-CoA => TG(20:0/17:0/a-25:0) + Coenzyme A; enzyme: Diacylglycerol O-acyltransferase 1 (DGAT1)

Linked pathways:
Glycolysis via Dihydroxyacetone phosphate

Proteins:
Glycerol-3-phosphate acyltransferase 1, mitochondrial (GPAM, Q9HCL2); Glycerol-3-phosphate dehydrogenase [NAD(+)], cytoplasmic (GPD1, P21695); 1-acyl-sn-glycerol-3-phosphate acyltransferase alpha (AGPAT1, Q99943); Diacylglycerol O-acyltransferase 1 (DGAT1, O75907); Phosphatidate phosphatase LPIN1 (LPIN1, Q14693)

Metabolites:
Anteisopentacosanoyl-CoA; Coenzyme A; DG(20:0/17:0/0:0); Dihydroxyacetone phosphate; Eicosanoyl-CoA; Glycerol 3-phosphate; Heptadecanoyl-CoA; Hydrogen Ion; LPA(20:0/0:0); NAD; NADH; PA(20:0/17:0); Phosphate; TG(20:0/17:0/a-25:0); Water

Summary:
A triglyceride (TG, triacylglycerol, TAG, or triacylglyceride) is an ester derived from glycerol and three fatty acids. Triglycerides are the main constituents of body fat in humans and other animals, as well as vegetable fat. They are also present in the blood to enable the bidirectional transference of adipose fat and blood glucose from the liver, and are a major component of human skin oils. (Wikipedia) De novo biosynthesis of triglycerides is also known as the phosphatidic acid pathway, and it is mainly associated with the liver and adipose tissue. All membrane-localized enzymes are coloured dark green in the image. First, dihydroxyacetone phosphate (or glycerone phosphate) from glycolysis is used by the cytosolic enzyme glycerol-3-phosphate dehydrogenase [NAD(+)] to synthesize sn-glycerol 3-phosphate. Second, the mitochondrial outer membrane enzyme glycerol-3-phosphate acyltransferase esterifies an acyl-group to the sn-1 position of sn-glycerol 3-phosphate to form 1-acyl-sn-glycerol 3-phosphate (lysophosphatidic acid or LPA). The next three steps are localized to the endoplasmic reticulum membrane. The enzyme 1-acyl-sn-glycerol-3-phosphate acyltransferase converts LPA into phosphatidic acid (1,2-diacyl-sn-glycerol 3-phosphate) by esterifying an acyl-group to the sn-2 position of the glycerol backbone. Next, magnesium-dependent phosphatidate phosphatase catalyzes the conversion of phosphatidic acid into diacylglycerol. Last, the enzyme diacylglycerol O-acyltransferase synthesizes triacylglycerol from diacylglycerol and a fatty acyl-CoA.

References:
PMID 18238778, PMID 21873652, PMID 16214399, PMID 8944226, PMID 24549054, PMID 7772607, PMID 14702039, PMID 17974005